Nostoc-punctiforme (paromita98/RECONSTRUCTION-OF-GENOME-SCALE-METABOLIC-MODEL): 5'-deoxyadenosine degradation I
Organism: Nostoc punctiforme
5 reactions and 1 gene.

reaction | equation | compartment | EC | gene rule | PMID
S-methyl-5'-thioadenosine:phosphate S-methyl-5-thio-alpha-D-ribosyl-transferase | Phosphate + 5-Methylthioadenosine <=> Adenine + methylthioribose-1-phosphate | cytosol | 2.4.2.28 | - | -
5-Methylthio-5-deoxy-D-ribose-1-phosphate ketol-isomerase | methylthioribose-1-phosphate <=> methylthioribulose-1-phosphate | cytosol | 5.3.1.23 | NC_010628_1_6761711_6762769 | -
5-deoxyadenosine phosphorylase | Phosphate + 5'-Deoxyadenosine => Adenine + 5-Deoxyribose-1-phosphate | cytosol | 2.4.2.28 | - | -
S-methyl-5-thioribose-1-phosphate isomerase | 5-Deoxyribose-1-phosphate <=> 5-deoxy-D-ribulose-1-phosphate-c0 | cytosol | 5.3.1.23 | NC_010628_1_6761711_6762769 | -
5-deoxyribulose-1-phosphate aldolase | 5-deoxy-D-ribulose-1-phosphate-c0 <=> Acetaldehyde + Glycerone-phosphate | cytosol | 4.1.2.62 | - | -